One subsystem of filtered-Reactions.tbl (DriesClose/Validation-PaRMMoSaHN), a genome-scale metabolic model of an organism or community that the file does not name: 34 reactions and 6 genes.

1. Dodecanoyl-[acyl-carrier protein]:malonyl-CoA C-acyltransferase(decarboxylating, oxoacyl- and enoyl-reducing), EC 1.3.1.9
   H+ + NADH + (2E)-Dodecenoyl-[acp] -> NAD + Dodecanoyl-ACP  (cytosol)
   Genes: KDHFCO_02875 or KDHFCO_09475

2. dodecanoyl-[acyl-carrier-protein]:malonyl-[acyl-carrier-protein] C-acyltransferase (decarboxylating), EC 2.3.1.180
   H+ + Dodecanoyl-ACP + Malonyl-acyl-carrierprotein- -> CO2 + 3-oxotetradecanoyl-acp + ACP  (cytosol)
   Genes: KDHFCO_09245 or KDHFCO_09265 or KDHFCO_09475

3. (3R)-3-Hydroxybutanoyl-[acyl-carrier-protein] hydro-lyase, EC 4.2.1.59, 4.2.1.58, 4.2.1.60, 4.2.1.61
   (R)-3-Hydroxybutanoyl-[acyl-carrier protein] -> H2O + But-2-enoyl-[acyl-carrier protein]  (cytosol)
   Genes: KDHFCO_02870 or KDHFCO_09235

4. Butyryl-[acyl-carrier protein]:malonyl-CoA C-acyltransferase(decarboxylating, oxoacyl- and enoyl-reducing), EC 1.3.1.9
   H+ + NADH + But-2-enoyl-[acyl-carrier protein] -> NAD + Butyryl-ACP  (cytosol)
   Genes: KDHFCO_02875 or KDHFCO_09475

5. butyryl-[acyl-carrier protein]:malonyl-[acyl-carrier-protein] C-acyltransferase (decarboxylating), EC 2.3.1.180
   H+ + Butyryl-ACP + Malonyl-acyl-carrierprotein- -> CO2 + 3-Oxohexanoyl-[acp] + ACP  (cytosol)
   Genes: KDHFCO_09245 or KDHFCO_09265 or KDHFCO_09475

6. 3-hydroxyacyl-[acyl-carrier-protein] dehydratase (n-C4:0), EC 4.2.1.59, 4.2.1.58, 4.2.1.60, 4.2.1.61
   (R)-3-Hydroxyacyl-[acyl-carrier protein] <-> H2O + But-2-enoyl-[acyl-carrier protein]  (cytosol)
   Genes: KDHFCO_02870 or KDHFCO_09235

7. (3R)-3-Hydroxybutanoyl-[acyl-carrier-protein] hydro-lyase, EC 4.2.1.59, 4.2.1.58, 4.2.1.60, 4.2.1.61
   D-3-Hydroxyhexanoyl-[acp] <-> H2O + (2E)-Hexenoyl-[acp]  (cytosol)
   Genes: KDHFCO_02870 or KDHFCO_09235 or KDHFCO_09475

8. Hexanoyl-[acyl-carrier protein]:malonyl-CoA C-acyltransferase(decarboxylating, oxoacyl- and enoyl-reducing), EC 1.3.1.9
   H+ + NADH + (2E)-Hexenoyl-[acp] -> NAD + Hexanoyl-ACP  (cytosol)
   Genes: KDHFCO_02875 or KDHFCO_09475

9. hexanoyl-[acyl-carrier protein]:malonyl-[acyl-carrier-protein] C-acyltransferase (decarboxylating), EC 2.3.1.180
   H+ + Hexanoyl-ACP + Malonyl-acyl-carrierprotein- -> CO2 + 3-oxooctanoyl-acp + ACP  (cytosol)
   Genes: KDHFCO_09245 or KDHFCO_09265 or KDHFCO_09475

10. (3R)-3-Hydroxypalmitoyl-[acyl-carrier-protein] hydro-lyase, EC 4.2.1.59, 4.2.1.58, 4.2.1.60, 4.2.1.61
   R-3-hydroxypalmitoyl-acyl-carrierprotein- <-> H2O + (2E)-Hexadecenoyl-[acp]  (cytosol)
   Genes: KDHFCO_02870 or KDHFCO_09235 or KDHFCO_09475

11. Hexadecanoyl-[acyl-carrier protein]:malonyl-CoA C-acyltransferase(decarboxylating, oxoacyl- and enoyl-reducing), EC 1.3.1.9
   H+ + NADH + (2E)-Hexadecenoyl-[acp] -> NAD + hexadecanoyl-acp  (cytosol)
   Genes: KDHFCO_02875 or KDHFCO_09475

12. trans hexadecenoyl-[acp] reductase, EC 1.3.1.9
   H+ + NADH + (2E)-Hexadecenoyl-[acp] -> NAD + Palmitoyl-ACP  (cytosol)
   Genes: KDHFCO_02875

13. (3R)-3-Hydroxybutanoyl-[acyl-carrier-protein] hydro-lyase, EC 4.2.1.59, 4.2.1.58, 4.2.1.60, 4.2.1.61
   (R)-3-Hydroxydecanoyl-[acyl-carrier protein] <-> H2O + (2E)-Decenoyl-[acp]  (cytosol)
   Genes: KDHFCO_02870 or KDHFCO_09235 or KDHFCO_09475

14. Decanoyl-[acyl-carrier protein]:malonyl-CoA C-acyltransferase(decarboxylating, oxoacyl- and enoyl-reducing), EC 1.3.1.9
   H+ + NADH + (2E)-Decenoyl-[acp] -> NAD + Decanoyl-ACP  (cytosol)
   Genes: KDHFCO_02875 or KDHFCO_09475

15. Decanoyl-[acyl-carrier protein]:malonyl-[acyl-carrier-protein] C-acyltransferase (decarboxylating), EC 2.3.1.180
   H+ + Decanoyl-ACP + Malonyl-acyl-carrierprotein- -> CO2 + 3-oxododecanoyl-acp + ACP  (cytosol)
   Genes: KDHFCO_09245 or KDHFCO_09265 or KDHFCO_09475

16. (3R)-3-Hydroxybutanoyl-[acyl-carrier-protein] hydro-lyase, EC 4.2.1.59, 4.2.1.58, 4.2.1.60, 4.2.1.61
   (R)-3-Hydroxyoctanoyl-[acyl-carrier protein] -> H2O + (2E)-Octenoyl-[acp]  (cytosol)
   Genes: KDHFCO_02870 or KDHFCO_09235 or KDHFCO_09475

17. Octanoyl-[acyl-carrier protein]:malonyl-CoA C-acyltransferase(decarboxylating, oxoacyl- and enoyl-reducing), EC 1.3.1.9
   H+ + NADH + (2E)-Octenoyl-[acp] -> NAD + Octanoyl-ACP  (cytosol)
   Genes: KDHFCO_02875 or KDHFCO_09475

18. Octanoyl-[acyl-carrier protein]:malonyl-[acyl-carrier-protein] C-acyltransferase (decarboxylating), EC 2.3.1.180
   H+ + Octanoyl-ACP + Malonyl-acyl-carrierprotein- -> CO2 + 3-oxodecanoyl-acp + ACP  (cytosol)
   Genes: KDHFCO_09245 or KDHFCO_09265 or KDHFCO_09475

19. (3R)-3-Hydroxypalmitoyl-[acyl-carrier-protein] hydro-lyase, EC 4.2.1.59, 4.2.1.58, 4.2.1.60, 4.2.1.61
   HMA <-> H2O + (2E)-Tetradecenoyl-[acp]  (cytosol)
   Genes: KDHFCO_02870 or KDHFCO_09235 or KDHFCO_09475

20. Tetradecanoyl-[acyl-carrier protein]:malonyl-CoA C-acyltransferase(decarboxylating, oxoacyl- and enoyl-reducing), EC 1.3.1.9
   H+ + NADH + (2E)-Tetradecenoyl-[acp] -> NAD + Myristoyl-ACP  (cytosol)
   Genes: KDHFCO_02875 or KDHFCO_09475

21. Tetradecanoyl-[acyl-carrier protein]:malonyl-[acyl-carrier-protein] C-acyltransferase (decarboxylating), EC 2.3.1.180
   H+ + Myristoyl-ACP + Malonyl-acyl-carrierprotein- -> CO2 + 3-oxohexadecanoyl-acp + ACP  (cytosol)
   Genes: KDHFCO_09245 or KDHFCO_09265 or KDHFCO_09475

22. Acyl-[acyl-carrier-protein]:malonyl-[acyl-carrier-protein] C-acyltransferase (decarboxylating), EC 2.3.1.180
   H+ + Malonyl-acyl-carrierprotein- + Acetyl-ACP -> CO2 + Acetoacetyl-ACP + ACP  (cytosol)
   Genes: KDHFCO_09245 or KDHFCO_09265 or KDHFCO_09475

23. acyl-[acyl-carrier-protein]:NAD+ oxidoreductase, EC 1.3.1.9
   H+ + NADH + trans-2,3-Dehydroacyl-[acyl-carrier protein] -> NAD + Acyl-[acyl-carrier protein]  (cytosol)
   Genes: KDHFCO_02875

24. (3R)-3-Hydroxypalmitoyl-[acyl-carrier protein] hydro-lyase, EC 4.2.1.59, 4.2.1.58, 4.2.1.60, 4.2.1.61
   R-3-hydroxypalmitoyl-acyl-carrierprotein- <-> H2O + 2-Hexadecenoyl-[acyl-carrier protein]  (cytosol)
   Genes: KDHFCO_02870 or KDHFCO_09235

25. rxn07579, EC 1.3.1.9
   H+ + NADH + (2E)-Octadecenoyl-[acp] -> NAD + Stearoyl-[acyl-carrier protein]  (cytosol)
   Genes: KDHFCO_02875

26. 3-hydroxyacyl-[acyl-carrier-protein] dehydratase (n-C12:1), EC 4.2.1.59, 4.2.1.58, 4.2.1.60, 4.2.1.61
   (R)-3-hydroxy-cis-dodec-5-enoyl-[acyl-carrier protein] -> H2O + trans-3-cis-5-dodecenoyl-[acyl-carrier protein]  (cytosol)
   Genes: KDHFCO_02870 or KDHFCO_09235

27. enoyl-[acyl-carrier-protein] reductase (NADH) (n-C12:1), EC 1.3.1.9
   H+ + NADH + trans-3-cis-5-dodecenoyl-[acyl-carrier protein] <-> NAD + cis-dodec-5-enoyl-[acyl-carrier protein]  (cytosol)
   Genes: KDHFCO_02875

28. 3-hydroxyacyl-[acyl-carrier-protein] dehydratase (n-C14:1), EC 4.2.1.59, 4.2.1.58, 4.2.1.60, 4.2.1.61
   (R)-3-hydroxy-cis-myristol-7-eoyl-[acyl-carrier protein] -> H2O + trans-3-cis-7-myristoleoyl-[acyl-carrier protein]  (cytosol)
   Genes: KDHFCO_02870 or KDHFCO_09235

29. enoyl-[acyl-carrier-protein] reductase (NADH) (n-C14:1), EC 1.3.1.9
   H+ + NADH + trans-3-cis-7-myristoleoyl-[acyl-carrier protein] <-> NAD + Tetradecenoyl-ACP  (cytosol)
   Genes: KDHFCO_02875

30. 3-hydroxyacyl-[acyl-carrier-protein] dehydratase (n-C16:1), EC 4.2.1.59, 4.2.1.58, 4.2.1.60, 4.2.1.61
   (R)-3-hydroxy-cis-palm-9-eoyl-[acyl-carrier protein] -> H2O + trans-3-cis-9-palmitoleoyl-[acyl-carrier protein]  (cytosol)
   Genes: KDHFCO_02870 or KDHFCO_09235

31. enoyl-[acyl-carrier-protein] reductase (NADH) (n-C16:1), EC 1.3.1.9
   H+ + NADH + trans-3-cis-9-palmitoleoyl-[acyl-carrier protein] <-> NAD + Hexadecenoyl-ACP  (cytosol)
   Genes: KDHFCO_02875

32. 3-hydroxyacyl-[acyl-carrier-protein] dehydratase (n-C18:0), EC 4.2.1.59, 4.2.1.58, 4.2.1.60, 4.2.1.61
   R-3-Hydroxyoctadecanoyl-acyl-carrierprotein- -> H2O + trans-octadec-2-enoyl-[acyl-carrier protein]  (cytosol)
   Genes: KDHFCO_02870 or KDHFCO_09235

33. 3-hydroxyacyl-[acyl-carrier-protein] dehydratase (n-C18:1), EC 4.2.1.59, 4.2.1.58, 4.2.1.60, 4.2.1.61
   (R)-3-hydroxy-cis-vacc-11-enoyl-[acyl-carrier protein] -> H2O + trans-3-cis-11-vacceoyl-[acyl-carrier protein]  (cytosol)
   Genes: KDHFCO_02870 or KDHFCO_09235

34. enoyl-[acyl-carrier-protein] reductase (NADH) (n-C18:1), EC 1.3.1.9
   H+ + NADH + trans-3-cis-11-vacceoyl-[acyl-carrier protein] <-> NAD + Octadecenoyl-ACP  (cytosol)
   Genes: KDHFCO_02875

Subsystem: cis-vaccenate biosynthesis